One subsystem of AGORA2 Rahnella aquatilis HX2, a genome-scale metabolic model of Rahnella aquatilis HX2, version 2.01: 5 reactions and 4 genes.

reaction | equation | compartment | EC | gene rule | PMID
Propanoate:CoA ligase (AMP-forming) irreversible | ATP + H+ + Propionate => Propinol adenylate + Diphosphate | cytosol | - | Q7S_RS01930 | -
Propinol Adenylate:Coa Ligase (AMP-Forming) Ec:6.2.1.17 Ec:6.2.1.1 | Propinol adenylate + CoA <=> AMP + H+ + Propanoyl-CoA | cytosol | 6.2.1.17 | Q7S_RS01930 | -
ATP:(R)-Glycerate 3-Phosphotransferase Ec:2.7.1.31 | ATP + D-glycerate => 3-Phospho-D-glycerate + ADP + H+ | cytosol | 2.7.1.31 | Q7S_RS03025 or Q7S_RS01475 | -
Isocitrate:NADP+ Oxidoreductase (Decarboxylating) Ec:1.1.1.42 | Isocitrate + NADP+ <=> oxalatosuccinate(3-) + H+ + NADPH | cytosol | 1.1.1.42 | Q7S_RS14560 | -
Oxalosuccinate:NADP+ Oxidoreductase (Decarboxylating) Ec:1.1.1.42 | oxalatosuccinate(3-) + H+ => 2-Oxoglutarate + CO2 | cytosol | 1.1.1.42 | Q7S_RS14560 | -

Subsystem: Unassigned